Phosphate and sulfur in an organism or community that the file does not name
Subsystem of P1_F7 (Mvgnu/glyclact), a genome-scale metabolic model of an organism or community that the file does not name. It holds 4 reactions and 3 genes.
The model file names no subsystems; reactions are grouped by the subsystem or pathway that their identifiers have in BiGG, VMH, KEGG or MetaCyc, so a group may be only a fragment of its pathway.

1. FMN dependent monooxygenase  hexanesulfonate (FDMO3_1)
   Flavin mononucleotide reduced C17H21N4O9P + Hexanesulfonate + O2 → FMN C17H19N4O9P + H2O + H+ + Hexanal + Sulfite  (cytosol)

2. Sulfite reductase  NADPH2 (SULR_1), EC 1.8.1.2
   3 H2O + Hydrogen sulfide + 3 Nicotinamide adenine dinucleotide phosphate ⇌ 5 H+ + 3 Nicotinamide adenine dinucleotide phosphate - reduced + Sulfite  (cytosol)
   Genes: GPOEDKCD_02294 or GPOEDKCD_02295 or GPOEDKCD_02398

3. FMN dependent monooxygenase  taurine (FDMO4_1)
   Flavin mononucleotide reduced C17H21N4O9P + O2 + Taurine → Aminoacetaldehyde C2H5NO + FMN C17H19N4O9P + H2O + H+ + Sulfite  (cytosol)

4. FmnRD dependent monooxygenase  methanesulfonate (FDMO_1)
   Flavin mononucleotide reduced C17H21N4O9P + Methanesulfonate + O2 → Formaldehyde + FMN C17H19N4O9P + H2O + H+ + Sulfite  (cytosol)

Genes: GPOEDKCD_02294, GPOEDKCD_02295, GPOEDKCD_02398